# Propanoate metabolism - Curtobacterium sp. YC1
KEGG pathway cuy00640
Organism: Curtobacterium sp. YC1 (Prokaryotes > Bacteria > Actinomycetota > Curtobacterium)
Genes are placed on KEGG's reference pathway by orthology. The organism may not use every step.
Only part of this genome's gene assignments is listed here.
Class: Metabolism > Carbohydrate metabolism

Reactions:
* (Z)-But-2-ene-1,2,3-tricarboxylate <=> (2S,3R)-3-Hydroxybutane-1,2,3-tricarboxylate. (2S,3R)-3-Hydroxybutane-1,2,3-tricarboxylate <=> (Z)-But-2-ene-1,2,3-tricarboxylate + H2O (R04425, EC 4.2.1.99). Catalysed by aconitate hydratase A / 2-methylisocitrate dehydratase: I8920_07285.
* Propanoyl phosphate <=> Propanoyl-CoA. Propanoyl-CoA + Orthophosphate <=> Propanoyl phosphate + CoA (R00921, EC 2.3.1.8). Catalysed by phosphate acetyltransferase: pta (I8920_10760).
* Enzyme N6-(dihydrolipoyl)lysine => Enzyme N6-(lipoyl)lysine. Enzyme N6-(dihydrolipoyl)lysine + NAD+ <=> Enzyme N6-(lipoyl)lysine + NADH + H+ (R07618, EC 1.8.1.4). Catalysed by dihydrolipoyl dehydrogenase: lpdA (I8920_07200).
* Succinate <=> Succinyl-CoA. ATP + Succinate + CoA <=> ADP + Orthophosphate + Succinyl-CoA (R00405, EC 6.2.1.5). Catalysed by succinyl-CoA synthetase alpha subunit: sucD (I8920_14145); succinyl-CoA synthetase beta subunit: sucC (I8920_14150).
